One subsystem of tarmodel_spmobe4 (hongzhonglu/AlphaGEM), a genome-scale metabolic model of an organism or community that the file does not name: 12 reactions and 11 genes.

reaction | equation | compartment | EC | gene rule | PMID
5,10-methylenetetrahydrofolate reductase (NADPH) | 5,10-methylenetetrahydrofolate + H+ + NADPH → 5-methyltetrahydrofolate + NADP(+) | cytosol | 1.5.1.20 | Q10258 or O74927 | 21623372
methylenetetrahydrofolate dehydrogenase (NADP) | 5,10-methylenetetrahydrofolate + NADP(+) ⇌ 5,10-methenyl-THF + NADPH | cytosol | 1.5.1.5, 3.5.4.9, 6.3.4.3 | O43007 or Q8WZJ7 | -
methenyltetrahydrofolate cyclohydrolase | 5,10-methenyl-THF + H2O ⇌ 10-formyl-THF + H+ | cytosol | 1.5.1.5, 3.5.4.9, 6.3.4.3 | O43007 or Q8WZJ7 | -
5-formethyltetrahydrofolate cyclo-ligase | 5-formyltetrahydrofolic acid + ATP → 5,10-methenyl-THF + ADP + phosphate | cytosol | 6.3.3.2 | Q9P7W2 | -
formate-tetrahydrofolate ligase | ATP + formate + THF → 10-formyl-THF + ADP + phosphate | cytosol | 1.5.1.5, 3.5.4.9, 6.3.4.3 | O43007 or Q8WZJ7 | 10871621, 1916088, 8852837
formate-tetrahydrofolate ligase | ATP + formate + THF ⇌ 10-formyl-THF + ADP + phosphate | mitochondrion | 1.5.1.5, 3.5.4.9, 6.3.4.3 | O43007 or Q8WZJ7 | 10871621, 1916088, 8852837
methenyltetrahydrifikate cyclohydrolase | 5,10-methenyl-THF + H2O ⇌ 10-formyl-THF + H+ | mitochondrion | 1.5.1.5, 3.5.4.9, 6.3.4.3 | O43007 or Q8WZJ7 | -
methylenetetrahydrofolate dehydrogenase (NAD) | 5,10-methylenetetrahydrofolate + NAD → 5,10-methenyl-THF + NADH | cytosol | 1.5.1.15 | Q9P786 | -
methylenetetrahydrofolate dehydrogenase (NADP) | 5,10-methylenetetrahydrofolate + NADP(+) ⇌ 5,10-methenyl-THF + NADPH | mitochondrion | 1.5.1.5, 3.5.4.9, 6.3.4.3 | O43007 or Q8WZJ7 | 10871621, 1916088, 8852837
tetrahydrofolate aminomethyltransferase | 5,10-methenyl-THF + H2O → 5-formyltetrahydrofolic acid + H+ | mitochondrion | 1.4.4.2, 1.8.1.4, 2.1.2.10 | (Q9HDV9 and O14110 and P78965 and Q09785) or (Q9HDV9 and O14110 and O00087 and Q09785) | -
5-formethyltetrahydrofolate cyclo-ligase | 5-formyltetrahydrofolic acid + ATP → 5,10-methenyl-THF + ADP + phosphate | mitochondrion | - | Q9P7W2 | -
5-formyltetrahydrofolate:10-formyltetrahydrofolate isomerase | 5-formyltetrahydrofolic acid + ATP + H2O → 10-formyl-THF + ADP + H+ + phosphate | cytosol | - | Q9P7W2 | -

Subsystem: One carbon pool by folate